AGORA2 Streptococcus agalactiae GB00245: Vitamin B12 metabolism
Organism: Streptococcus agalactiae GB00245
10 reactions.

1. Cobinamide adenyltransferase (CBIAT), EC 2.5.1.17
   ATP + Cobinamide + H+ <=> Adenosyl cobinamide + triphosphate(5-)  (cytosol)
   MetaNetX MNXR81868

2. Adenosyl cobinamide kinase (ADOCBIK), EC 2.7.1.156
   Adenosyl cobinamide + ATP => Adenosyl cobinamide phosphate + ADP + H+  (cytosol)
   MetaNetX MNXR81559

3. Adenosyl cobinamide phosphate guanyltransferase (ACBIPGT), EC 2.7.1.156
   Adenosyl cobinamide phosphate + GTP + H+ => Adenosine-GDP-cobinamide + Diphosphate  (cytosol)
   MetaNetX MNXR356

4. Adenosylcobalamin 5-phosphate synthase (ADOCBLS), EC 3.1.3.73
   Adenosine-GDP-cobinamide + N1-(alpha-D-ribosyl)-5,6-dimethylbenzimidazole => Adenosylcobalamin + GMP + H+  (cytosol)
   MetaNetX MNXR81563

5. Oxygen Independent coproporphyrinogen-III oxidase (CPPPGO2), EC 1.3.99.22
   2 S-Adenosyl-L-methionine + Coproporphyrinogen III => 2 CO2 + 2 5-Deoxyadenosine + 2 L-methionine + Protoporphyrinogen IX  (cytosol)
   MetaNetX MNXR1273

6. protoporphyrinogen oxidase (anaerobic) (PPPGO3), EC 1.3.3.4
   3 Fumarate + Protoporphyrinogen IX => Protoporphyrin + 3 Succinate  (cytosol)
   MetaNetX MNXR69778

7. alpha-ribazole 5-phosphate phosphatase (RZ5PP), EC 3.1.3.-
   N1-(5-Phospho-alpha-D-ribosyl)-5,6-dimethylbenzimidazole + H2O => phosphate + N1-(alpha-D-ribosyl)-5,6-dimethylbenzimidazole  (cytosol)
   MetaNetX MNXR4671

8. uroporphyrinogen methyltransferase (UPP3MT), EC 2.1.1.107
   2 S-Adenosyl-L-methionine + Uroporphyrinogen III => 2 S-Adenosyl-L-homocysteine + dihydrosirohydrochlorin + H+  (cytosol)
   MetaNetX MNXR5286

9. sirohydrochlorin dehydrogenase (NAD) (SHCHD2), EC 1.3.1.76, 2.1.1.107
   dihydrosirohydrochlorin + NAD+ => H+ + NADH + sirohydrochlorin  (cytosol)
   MetaNetX MNXR69898

10. sirohydrochlorin ferrochelatase (SHCHF), EC 2.1.1.107, 1.3.1.76, 4.99.1.4
   Fe2+ + sirohydrochlorin => 3 H+ + Siroheme  (cytosol)
   MetaNetX MNXR69900